One subsystem of EMBL GEMs Desulfotomaculum guttoideum DSM 4024, a genome-scale metabolic model of Desulfotomaculum guttoideum DSM 4024: 5 reactions and 3 genes.
The model file names no subsystems; reactions are grouped by the subsystem or pathway that their identifiers have in BiGG, VMH, KEGG or MetaCyc, so a group may be only a fragment of its pathway.

reaction | equation | compartment | EC | gene rule | PMID
4 hydroxyphenylacetate 3 monooxygenase FADH2 | FADH2 + O2 + 4-Hydroxyphenylacetate => FAD + H2O + 3-4-Dihydroxyphenylacetate | cytosol | 1.14.14.9 | - | -
3 4 dihydroxyphenylacetate 2 3 dioxygenase | O2 + 3-4-Dihydroxyphenylacetate => H+ + 2-Hydroxy-5-carboxymethylmuconate-Semialdehyde | cytosol | 1.13.11.15 | - | -
4 carboxy 2 hydroxymuconate 6 semialdehyde dehydrogenase | H2O + NAD+ + 2-Hydroxy-5-carboxymethylmuconate-Semialdehyde => 2 H+ + NADH + 5-Carboxymethyl-2-hydroxymuconate | cytosol | 1.2.1.60 | WP_092249389.1 | -
5 carboxymethyl 2 hydroxymuconate delta isomerase | 5-Carboxymethyl-2-hydroxymuconate => 5-Carboxy-2-oxohept-3-enedioate | cytosol | 5.3.3.10 | WP_092240944.1 | -
5 carboxy 2 oxohept 3 enedioate decarboxylation | H+ + 5-Carboxy-2-oxohept-3-enedioate => CO2 + 2-Hydroxyhepta-2-4-dienedioate | cytosol | - | WP_092241962.1 | -

Genes: WP_092249389.1, WP_092240944.1, WP_092241962.1

Subsystem: 4 hydroxyphenylacetate catabolism